bsubtilis (hollowjellyfish0405/GEM-Analysis-gapseq-AlphaGEM-Zebrafish): L-histidine degradation III
Organism: an organism or community that the file does not name
5 reactions and 4 genes.

- L-Histidine -> NH3 + Urocanate in the cytosol. L-histidine ammonia-lyase (urocanate-forming) (EC 4.3.1.3), encoded by sp_P10944_P10944.
- H2O + Urocanate -> H+ + 4-Imidazolone-5-propanoate in the cytosol. 4,5-Dihydro-4-oxo-5-imidazolepropanoate hydro-lyase (EC 4.2.1.49), encoded by sp_P25503_P25503.
- H2O + H+ + 4-Imidazolone-5-propanoate -> N-Formimino-L-glutamate in the cytosol. 4-imidazolone-5-propanoate amidohydrolase (EC 3.5.2.7), encoded by sp_P42084_P42084.
- 2 H+ + 5-Formiminotetrahydrofolate -> NH3 + 5-10-Methenyltetrahydrofolate in the cytosol. 5-Formiminotetrahydrofolate ammonia-lyase (cyclizing) (EC 4.3.1.4), no gene assigned.
- H2O + 5-10-Methenyltetrahydrofolate <-> H+ + 10-Formyltetrahydrofolate in the cytosol. 5,10-Methenyltetrahydrofolate 5-hydrolase(decyclizing) (EC 3.5.4.9), encoded by sp_P54382_P54382.